One subsystem of AAA278O22Balanced (celawson87/reverseEcology), a genome-scale metabolic model of an organism or community that the file does not name: 26 reactions and 4 genes.

1. isohexadecanoyl-phosphatidate cytidylyltransferase, EC 2.7.7.41
   1,2-diisohexadecanoyl-sn-glycerol 3-phosphate + CTP <-> PPi + CDP-1,2-diisohexadecanoylglycerol  (cytoplasm)
   Genes: kb|g.236177.CDS.377

2. isohexadecanoyl-CDPdiacylglycerol:sn-glycerol-3-phosphate 3-phosphatidyltransferase, EC 2.7.8.5
   CDP-1,2-diisohexadecanoylglycerol + Glycerol-3-phosphate <-> CMP + Diisohexadecanoylphosphatidylglycerophosphate  (cytoplasm)
   Genes: kb|g.236177.CDS.345 or kb|g.236177.CDS.841 or kb|g.236177.CDS.972

3. CDP-diacylglycerol synthetase (n-C18:0), EC 2.7.7.41
   CTP + 1,2-dioctadecanoyl-sn-glycerol 3-phosphate <-> PPi + CDP-1,2-dioctadecanoylglycerol  (cytoplasm)
   Genes: kb|g.236177.CDS.377

4. Phosphatidylglycerol synthase (n-C18:0), EC 2.7.8.5
   Glycerol-3-phosphate + CDP-1,2-dioctadecanoylglycerol <-> CMP + Phosphatidylglycerophosphate dioctadecanoyl  (cytoplasm)
   Genes: kb|g.236177.CDS.345 or kb|g.236177.CDS.841 or kb|g.236177.CDS.972

5. anteisoheptadecanoyl-phosphatidate cytidylyltransferase, EC 2.7.7.41
   1,2-dianteisoheptadecanoyl-sn-glycerol 3-phosphate + CTP <-> PPi + CDP-1,2-dianteisoheptadecanoylglycerol  (cytoplasm)
   Genes: kb|g.236177.CDS.377

6. anteisoheptadecanoyl-CDPdiacylglycerol:sn-glycerol-3-phosphate 3-phosphatidyltransferase, EC 2.7.8.5
   Glycerol-3-phosphate + CDP-1,2-dianteisoheptadecanoylglycerol <-> CMP + Dianteisoheptadecanoylphosphatidylglycerophosphate  (cytoplasm)
   Genes: kb|g.236177.CDS.345 or kb|g.236177.CDS.841 or kb|g.236177.CDS.972

7. CDP-diacylglycerol synthetase (n-C14:1), EC 2.7.7.41
   CTP + 1,2-ditetradec-7-enoyl-sn-glycerol 3-phosphate <-> PPi + CDP-1,2-ditetradec-7-enoylglycerol  (cytoplasm)
   Genes: kb|g.236177.CDS.377

8. Phosphatidylglycerol synthase (n-C14:1), EC 2.7.8.5
   Glycerol-3-phosphate + CDP-1,2-ditetradec-7-enoylglycerol <-> CMP + Phosphatidylglycerophosphate ditetradec-7-enoyl  (cytoplasm)
   Genes: kb|g.236177.CDS.345 or kb|g.236177.CDS.841 or kb|g.236177.CDS.972

9. CDP-diacylglycerol synthetase (n-C16:0), EC 2.7.7.41
   CTP + 1,2-dihexadecanoyl-sn-glycerol 3-phosphate <-> PPi + CDP-1,2-dihexadecanoylglycerol  (cytoplasm)
   Genes: kb|g.236177.CDS.377

10. Phosphatidylglycerol synthase (n-C16:0), EC 2.7.8.5
   Glycerol-3-phosphate + CDP-1,2-dihexadecanoylglycerol <-> CMP + Phosphatidylglycerophosphate dihexadecanoyl  (cytoplasm)
   Genes: kb|g.236177.CDS.345 or kb|g.236177.CDS.841 or kb|g.236177.CDS.972

11. CDP-diacylglycerol synthetase (n-C18:1), EC 2.7.7.41
   CTP + 1,2-dioctadec-11-enoyl-sn-glycerol 3-phosphate <-> PPi + CDP-1,2-dioctadec-11-enoylglycerol  (cytoplasm)
   Genes: kb|g.236177.CDS.377

12. Phosphatidylglycerol synthase (n-C18:1), EC 2.7.8.5
   Glycerol-3-phosphate + CDP-1,2-dioctadec-11-enoylglycerol <-> CMP + Phosphatidylglycerophosphate dioctadec-11-enoyl  (cytoplasm)
   Genes: kb|g.236177.CDS.345 or kb|g.236177.CDS.841 or kb|g.236177.CDS.972

13. isotetradecanoyl-phosphatidate cytidylyltransferase, EC 2.7.7.41
   CTP + 1,2-diisotetradecanoyl-sn-glycerol 3-phosphate <-> PPi + CDP-1,2-diisotetradecanoylglycerol  (cytoplasm)
   Genes: kb|g.236177.CDS.377

14. isotetradecanoyl-CDPdiacylglycerol:sn-glycerol-3-phosphate 3-phosphatidyltransferase, EC 2.7.8.5
   Glycerol-3-phosphate + CDP-1,2-diisotetradecanoylglycerol <-> CMP + Diisotetradecanoylphosphatidylglycerophosphate  (cytoplasm)
   Genes: kb|g.236177.CDS.345 or kb|g.236177.CDS.841 or kb|g.236177.CDS.972

15. CDP-diacylglycerol synthetase (n-C14:0), EC 2.7.7.41
   CTP + 1,2-ditetradecanoyl-sn-glycerol 3-phosphate <-> PPi + CDP-1,2-ditetradecanoylglycerol  (cytoplasm)
   Genes: kb|g.236177.CDS.377

16. Phosphatidylglycerol synthase (n-C14:0), EC 2.7.8.5
   Glycerol-3-phosphate + CDP-1,2-ditetradecanoylglycerol <-> CMP + Phosphatidylglycerophosphate ditetradecanoyl  (cytoplasm)
   Genes: kb|g.236177.CDS.345 or kb|g.236177.CDS.841 or kb|g.236177.CDS.972

17. isopentadecanoyl-phosphatidate cytidylyltransferase, EC 2.7.7.41
   CTP + 1,2-diisopentadecanoyl-sn-glycerol 3-phosphate <-> PPi + CDP-1,2-diisopentadecanoylglycerol  (cytoplasm)
   Genes: kb|g.236177.CDS.377

18. isopentadecanoyl-CDPdiacylglycerol:sn-glycerol-3-phosphate 3-phosphatidyltransferase, EC 2.7.8.5
   Glycerol-3-phosphate + CDP-1,2-diisopentadecanoylglycerol <-> CMP + Diisopentadecanoylphosphatidylglycerophosphate  (cytoplasm)
   Genes: kb|g.236177.CDS.345 or kb|g.236177.CDS.841 or kb|g.236177.CDS.972

19. CDP-diacylglycerol synthetase (n-C12:0), EC 2.7.7.41
   CTP + 1,2-didodecanoyl-sn-glycerol 3-phosphate <-> PPi + CDP-1,2-didodecanoylglycerol  (cytoplasm)
   Genes: kb|g.236177.CDS.377

20. Phosphatidylglycerol synthase (n-C12:0), EC 2.7.8.5
   Glycerol-3-phosphate + CDP-1,2-didodecanoylglycerol <-> CMP + Phosphatidylglycerophosphate didodecanoyl  (cytoplasm)
   Genes: kb|g.236177.CDS.345 or kb|g.236177.CDS.841 or kb|g.236177.CDS.972

21. anteisopentadecanoyl-phosphatidate cytidylyltransferase, EC 2.7.7.41
   CTP + 1,2-dianteisopentadecanoyl-sn-glycerol 3-phosphate <-> PPi + CDP-1,2-dianteisopentadecanoylglycerol  (cytoplasm)
   Genes: kb|g.236177.CDS.377

22. anteisopentadecanoyl-CDPdiacylglycerol:sn-glycerol-3-phosphate 3-phosphatidyltransferase, EC 2.7.8.5
   Glycerol-3-phosphate + CDP-1,2-dianteisopentadecanoylglycerol <-> CMP + Dianteisopentadecanoylphosphatidylglycerophosphate  (cytoplasm)
   Genes: kb|g.236177.CDS.345 or kb|g.236177.CDS.841 or kb|g.236177.CDS.972

23. CDP-diacylglycerol synthetase (n-C16:1), EC 2.7.7.41
   CTP + 1,2-dihexadec-9-enoyl-sn-glycerol 3-phosphate <-> PPi + CDP-1,2-dihexadec-9-enoylglycerol  (cytoplasm)
   Genes: kb|g.236177.CDS.377

24. Phosphatidylglycerol synthase (n-C16:1), EC 2.7.8.5
   Glycerol-3-phosphate + CDP-1,2-dihexadec-9-enoylglycerol <-> CMP + Phosphatidylglycerophosphate dihexadec-9-enoyl  (cytoplasm)
   Genes: kb|g.236177.CDS.345 or kb|g.236177.CDS.841 or kb|g.236177.CDS.972

25. isoheptadecanoyl-phosphatidate cytidylyltransferase, EC 2.7.7.41
   CTP + 1,2-diisoheptadecanoyl-sn-glycerol 3-phosphate <-> PPi + CDP-1,2-diisoheptadecanoylglycerol  (cytoplasm)
   Genes: kb|g.236177.CDS.377

26. isoheptadecanoyl-CDPdiacylglycerol:sn-glycerol-3-phosphate 3-phosphatidyltransferase, EC 2.7.8.5
   CDP-1,2-diisoheptadecanoylglycerol + Glycerol-3-phosphate <-> CMP + Diisoheptadecanoylphosphatidylglycerophosphate  (cytoplasm)
   Genes: kb|g.236177.CDS.345 or kb|g.236177.CDS.841 or kb|g.236177.CDS.972

Subsystem: Glycerolipid and Glycerophospholipid Metabolism in Bacteria